Lysine metabolism in Cutibacterium acnes HL020PA1
Subsystem of AGORA2 Cutibacterium acnes HL020PA1, a genome-scale metabolic model of Cutibacterium acnes HL020PA1, version 2.01. It holds 13 reactions and 15 genes.

- N2-Acetyl-L-aminoadipyl-delta-phosphate + NADPH => N2-Acetyl-L-aminoadipate semialdehyde + NADP+ + phosphate in the cytosol. Lysine biosynthesis AAA pathway 2/AcetylCoA to Lysine, encoded by WP_011183651.1 or HMPREF9563_RS09985.
- H2O + Lysopine + NADP+ <=> H+ + L-lysine + NADPH + Pyruvate in the cytosol. N2-(D-1-carboxylethyl)-L-lysine:NADP+ oxidoreductase (L-lysine-forming), encoded by WP_002517123.1 or HMPREF9563_RS09990.
- L-Aspartate 4-semialdehyde + Pyruvate <=> 4-hydroxy-tetrahydrodipicolinate + H2O + H+ in the cytosol. 4-hydroxy-tetrahydrodipicolinate synthase, encoded by 765065.3.2087.peg.
- 4-hydroxy-tetrahydrodipicolinate + H+ + NADH <=> H2O + NAD+ + 2,3,4,5-Tetrahydrodipicolinate in the cytosol. 4-hydroxy-tetrahydrodipicolinate reductase, encoded by 765065.3.2330.peg.
- NAD+ + 2,3,4,5-Tetrahydrodipicolinate <=> 2,3-Dihydrodipicolinate + H+ + NADH in the cytosol. 2,3,4,5-Tetrahydrodipicolinate:NAD+ oxidoreductase, encoded by WP_002518511.1.
- 2,3-Dihydrodipicolinate + H+ + NADPH => NADP+ + 2,3,4,5-Tetrahydrodipicolinate in the cytosol. dihydrodipicolinate reductase (NADPH) (EC 1.3.1.26), encoded by WP_002518511.1.
- H2O + Succinyl-CoA + 2,3,4,5-Tetrahydrodipicolinate => CoA + N-Succinyl-2-L-amino-6-oxoheptanedioate in the cytosol. tetrahydrodipicolinate succinylase (EC 2.3.1.117), encoded by 765065.3.2099.peg.
- 2-Oxoglutarate + N-Succinyl-LL-2,6-diaminoheptanedioate <=> L-glutamate + N-Succinyl-2-L-amino-6-oxoheptanedioate in the cytosol. succinyldiaminopimelate transaminase (EC 2.6.1.17), encoded by 765065.3.2101_9.peg.
- H2O + N6-Acetyl-LL-2,6-diaminoheptanedioate <=> LL-2,6-Diaminoheptanedioate + Acetate in the cytosol. N-acetyl-L,L-diaminopimelate deacetylase (EC 3.5.1.47), encoded by 765065.3.1712_17.peg.
- LL-2,6-Diaminoheptanedioate <=> meso-2,6-Diaminoheptanedioate in the cytosol. diaminopimelate epimerase (EC 5.1.1.7), encoded by WP_002515604.1 or HMPREF9563_RS03215.
- meso-2,6-Diaminoheptanedioate + H+ => CO2 + L-lysine in the cytosol. diaminopimelate decarboxylase (EC 4.1.1.20), encoded by 765065.3.2143_21.peg.
- H2O + N-Succinyl-LL-2,6-diaminoheptanedioate => LL-2,6-Diaminoheptanedioate + Succinate in the cytosol. succinyl-diaminopimelate desuccinylase (EC 3.5.1.18), encoded by 765065.3.2093.peg.
- 2-oxoadipate(2-) + NAD+ + Ammonium <=> 2-aminomuconate(2-) + H2O + H+ + NADH in the cytosol. rxn01421, encoded by WP_002515153.1.

Genes: 765065.3.2330.peg, 765065.3.2087.peg, WP_011183651.1, HMPREF9563_RS09985, WP_002517123.1, HMPREF9563_RS09990, 765065.3.1712_17.peg, 765065.3.2143_21.peg, WP_002515604.1, HMPREF9563_RS03215, WP_002518511.1, 765065.3.2093.peg, 765065.3.2101_9.peg, 765065.3.2099.peg, WP_002515153.1